# Metabolic pathways - Pectobacterium parmentieri SCC3193 (part 4 of 9)
KEGG pathway pec01100
Organism: Pectobacterium parmentieri SCC3193 (Prokaryotes > Bacteria > Enterobacteria > Pectobacterium)
Derived from the reference map by orthology, which does not show that the pathway is active here.

## Ornithine biosynthesis, glutamate => ornithine (module M00028, complete in this genome)
Step 5: N-Acetylornithine <=> L-Ornithine. N-Acetylornithine + H2O <=> Acetate + L-Ornithine (R00669, EC 3.5.1.16). Catalysed by acetylornithine deacetylase: W5S_4421.

## Guanine ribonucleotide biosynthesis, IMP => GDP,GTP (module M00050, complete in this genome)
Step 1: IMP <=> Xanthosine 5'-phosphate. IMP + NAD+ + H2O <=> Xanthosine 5'-phosphate + NADH + H+ (R01130, EC 1.1.1.205). Catalysed by IMP dehydrogenase: W5S_1178.
Step 2: Xanthosine 5'-phosphate <=> GMP. ATP + Xanthosine 5'-phosphate + Ammonia <=> AMP + Diphosphate + GMP (R01230, EC 6.3.5.2). Catalysed by GMP synthase (glutamine-hydrolysing): W5S_1179, W5S_1408. Alternatively: ATP + Xanthosine 5'-phosphate + L-Glutamine + H2O <=> AMP + Diphosphate + GMP + L-Glutamate (R01231, EC 6.3.5.2). Catalysed by GMP synthase (glutamine-hydrolysing): W5S_1179, W5S_1408.
Step 3: GMP <=> GDP. ATP + GMP <=> ADP + GDP (R00332, EC 2.7.4.8). Catalysed by guanylate kinase: W5S_4674.
Step 4: GDP <=> GTP. ATP + GDP <=> ADP + GTP (R00330, EC 2.7.4.6). Catalysed by nucleoside-diphosphate kinase: W5S_1164.

## Pyrimidine ribonucleotide biosynthesis, UMP => UDP/UTP,CDP/CTP (module M00052, complete in this genome)
Step 1: UMP <=> UDP. ATP + UMP <=> ADP + UDP (R00158, EC 2.7.4.22). Catalysed by uridylate kinase: W5S_3357.
Step 2: UDP <=> UTP. ATP + UDP <=> ADP + UTP (R00156, EC 2.7.4.6). Catalysed by nucleoside-diphosphate kinase: W5S_1164.
Step 3: UTP <=> CTP. ATP + UTP + Ammonia <=> ADP + Orthophosphate + CTP (R00571, EC 6.3.4.2). Catalysed by CTP synthase: W5S_3683. Alternatively: ATP + UTP + L-Glutamine + H2O <=> ADP + Orthophosphate + CTP + L-Glutamate (R00573, EC 6.3.4.2). Catalysed by CTP synthase: W5S_3683.
Step 4: CTP <=> CDP. ATP + CDP <=> ADP + CTP (R00570, EC 2.7.4.6). Catalysed by nucleoside-diphosphate kinase: W5S_1164.

## Glucuronate degradation, glucuronate => pyruvate + glyceraldehyde-3P (module M00061, complete in this genome)
Step 1: D-Glucuronate <=> D-Fructuronate (R01482, EC 5.3.1.12). Catalysed by glucuronate isomerase: W5S_0644.
Step 2: D-Fructuronate <=> D-Mannonate. D-Mannonate + NAD+ <=> D-Fructuronate + NADH + H+ (R02454, EC 1.1.1.57). Catalysed by fructuronate reductase: W5S_0819, W5S_0933.
Step 3: D-Mannonate <=> 2-Dehydro-3-deoxy-D-gluconate. D-Mannonate <=> 2-Dehydro-3-deoxy-D-gluconate + H2O (R05606, EC 4.2.1.8). Catalysed by mannonate dehydratase: W5S_3320; mannonate dehydratase: W5S_0930, W5S_4423.
Step 4: 2-Dehydro-3-deoxy-D-gluconate <=> 2-Dehydro-3-deoxy-6-phospho-D-gluconate. ATP + 2-Dehydro-3-deoxy-D-gluconate <=> ADP + 2-Dehydro-3-deoxy-6-phospho-D-gluconate (R01541, EC 2.7.1.45). Catalysed by 2-dehydro-3-deoxygluconokinase: W5S_0083.
Step 5: 2-Dehydro-3-deoxy-6-phospho-D-gluconate <=> Pyruvate + D-Glyceraldehyde 3-phosphate. 2-Dehydro-3-deoxy-6-phospho-D-gluconate <=> D-Glyceraldehyde 3-phosphate + Pyruvate (R05605, EC 4.1.2.14). Catalysed by 2-dehydro-3-deoxyphosphogluconate aldolase / (4S)-4-hydroxy-2-oxoglutarate aldolase: W5S_2062.

## ADP-LDmanHep biosynthesis, sedoheptulose-7P => ADP-LDmanHep (module M00064, complete in this genome)
Step 1: Sedoheptulose 7-phosphate <=> D-glycero-beta-D-manno-Heptose 7-phosphate (R05645, EC 5.3.1.28). Catalysed by D-sedoheptulose 7-phosphate isomerase: W5S_3581.
Step 2: D-glycero-beta-D-manno-Heptose 7-phosphate <=> D-glycero-beta-D-manno-Heptose 1,7-bisphosphate. ATP + D-glycero-beta-D-manno-Heptose 7-phosphate <=> ADP + D-glycero-beta-D-manno-Heptose 1,7-bisphosphate (R05646, EC 2.7.1.167). Catalysed by D-beta-D-heptose 7-phosphate kinase / D-beta-D-heptose 1-phosphate adenosyltransferase: W5S_3700.
Step 3: D-glycero-beta-D-manno-Heptose 1,7-bisphosphate <=> D-glycero-beta-D-manno-Heptose 1-phosphate. D-glycero-beta-D-manno-Heptose 1,7-bisphosphate + H2O <=> D-glycero-beta-D-manno-Heptose 1-phosphate + Orthophosphate (R05647, EC 3.1.3.82). Catalysed by D-glycero-D-manno-heptose 1,7-bisphosphate phosphatase: W5S_3639.
Step 4: D-glycero-beta-D-manno-Heptose 1-phosphate <=> ADP-D-glycero-beta-D-manno-heptose. ATP + D-glycero-beta-D-manno-Heptose 1-phosphate <=> Diphosphate + ADP-D-glycero-beta-D-manno-heptose (R05644, EC 2.7.7.70). Catalysed by D-beta-D-heptose 7-phosphate kinase / D-beta-D-heptose 1-phosphate adenosyltransferase: W5S_3700.
Step 5: ADP-D-glycero-beta-D-manno-heptose <=> ADP-L-glycero-beta-D-manno-heptose (R05176, EC 5.1.3.20). Catalysed by ADP-L-glycero-D-manno-heptose 6-epimerase: W5S_4520.

## Histidine degradation, histidine => N-formiminoglutamate => glutamate (module M00045, complete in this genome)
Step 1: L-Histidine <=> Urocanate. L-Histidine <=> Urocanate + Ammonia (R01168, EC 4.3.1.3). Catalysed by histidine ammonia-lyase: W5S_4743.
Step 2: Urocanate <=> 4-Imidazolone-5-propanoate. 4-Imidazolone-5-propanoate <=> Urocanate + H2O (R02914, EC 4.2.1.49). Catalysed by urocanate hydratase: W5S_4738.
Step 3: 4-Imidazolone-5-propanoate <=> N-Formimino-L-glutamate. 4-Imidazolone-5-propanoate + H2O <=> N-Formimino-L-glutamate (R02288, EC 3.5.2.7). Catalysed by imidazolonepropionase: W5S_4737.
Step 4: N-Formimino-L-glutamate <=> N-Formyl-L-glutamate. N-Formimino-L-glutamate + H2O <=> N-Formyl-L-glutamate + Ammonia (R02286, EC 3.5.3.13). Catalysed by formimidoylglutamate deiminase: W5S_4747.
Step 5: N-Formyl-L-glutamate <=> L-Glutamate. N-Formyl-L-glutamate + H2O <=> Formate + L-Glutamate (R00525, EC 3.5.1.68). Catalysed by N-formylglutamate deformylase: W5S_4736.

## NAD biosynthesis, aspartate => quinolinate => NAD (module M00115, complete in this genome)
Step 1: L-Aspartate <=> Iminoaspartate. L-Aspartate + Oxygen <=> Iminoaspartate + Hydrogen peroxide (R00481, EC 1.4.3.16). Catalysed by L-aspartate oxidase: W5S_1107.
Step 2: Iminoaspartate <=> Quinolinate. Quinolinate + 2 H2O + Orthophosphate <=> Iminoaspartate + Glycerone phosphate (R04292, EC 2.5.1.72). Catalysed by quinolinate synthase: W5S_3070.
Step 3: Quinolinate <=> Nicotinate D-ribonucleotide. Nicotinate D-ribonucleotide + Diphosphate + CO2 <=> Quinolinate + 5-Phospho-alpha-D-ribose 1-diphosphate (R03348, EC 2.4.2.19). Catalysed by nicotinate-nucleotide pyrophosphorylase (carboxylating): W5S_3900.
Step 4: Nicotinate D-ribonucleotide <=> Deamino-NAD+. ATP + Nicotinate D-ribonucleotide <=> Diphosphate + Deamino-NAD+ (R03005, EC 2.7.7.1, 2.7.7.18). Catalysed by nicotinate-nucleotide adenylyltransferase: W5S_3145; HTH-type transcriptional regulator, transcriptional repressor of NAD biosynthesis genes: W5S_0563.
Step 5: Deamino-NAD+ <=> NAD+. ATP + Deamino-NAD+ + Ammonia <=> AMP + Diphosphate + NAD+ (R00189, EC 6.3.1.5). Catalysed by NAD+ synthase: W5S_2132.

## Pantothenate biosynthesis, valine/L-aspartate => pantothenate (module M00119, complete in this genome)
Step 1: L-Valine <=> 3-Methyl-2-oxobutanoic acid. Reaction R01214 (W5S_4382), as in step 5 of module M00019.
Step 2: 3-Methyl-2-oxobutanoic acid <=> 2-Dehydropantoate. 5,10-Methylenetetrahydrofolate + 3-Methyl-2-oxobutanoic acid + H2O <=> Tetrahydrofolate + 2-Dehydropantoate (R01226, EC 2.1.2.11). Catalysed by 3-methyl-2-oxobutanoate hydroxymethyltransferase: W5S_1064.
Step 3: 2-Dehydropantoate <=> (R)-Pantoate. (R)-Pantoate + NADP+ <=> 2-Dehydropantoate + NADPH + H+ (R02472, EC 1.1.1.169). Catalysed by 2-dehydropantoate 2-reductase: W5S_3273.
Step 4: New starting compound: L-Aspartate <=> beta-Alanine. L-Aspartate <=> beta-Alanine + CO2 (R00489, EC 4.1.1.11). Catalysed by aspartate 1-decarboxylase: W5S_1062.
Step 5: (R)-Pantoate + beta-Alanine <=> Pantothenate. ATP + (R)-Pantoate + beta-Alanine <=> AMP + Diphosphate + Pantothenate (R02473, EC 6.3.2.1). Catalysed by pantoate--beta-alanine ligase: W5S_1063.

## Coenzyme A biosynthesis, pantothenate => CoA (module M00120, complete in this genome)
Step 1: Pantothenate <=> D-4'-Phosphopantothenate. ATP + Pantothenate <=> ADP + D-4'-Phosphopantothenate (R03018, EC 2.7.1.33). Catalysed by type I pantothenate kinase: W5S_0208.
Step 2: D-4'-Phosphopantothenate <=> (R)-4'-Phosphopantothenoyl-L-cysteine. CTP + D-4'-Phosphopantothenate + L-Cysteine <=> CMP + Diphosphate + (R)-4'-Phosphopantothenoyl-L-cysteine (R04231, EC 6.3.2.5). Catalysed by phosphopantothenoylcysteine decarboxylase / phosphopantothenate---cysteine ligase: W5S_4543.
Step 3: (R)-4'-Phosphopantothenoyl-L-cysteine <=> Pantetheine 4'-phosphate. (R)-4'-Phosphopantothenoyl-L-cysteine <=> Pantetheine 4'-phosphate + CO2 (R03269, EC 4.1.1.36). Catalysed by phosphopantothenoylcysteine decarboxylase / phosphopantothenate---cysteine ligase: W5S_4543.
Step 4: Pantetheine 4'-phosphate <=> Dephospho-CoA. ATP + Pantetheine 4'-phosphate <=> Diphosphate + Dephospho-CoA (R03035, EC 2.7.7.3). Catalysed by pantetheine-phosphate adenylyltransferase: W5S_4537.
Step 5: Dephospho-CoA <=> CoA. ATP + Dephospho-CoA <=> ADP + CoA (R00130, EC 2.7.1.24). Catalysed by dephospho-CoA kinase: W5S_3907.

## Biotin biosynthesis, pimeloyl-ACP/CoA => biotin (module M00123, complete in this genome)
Step 1: Pimeloyl-[acyl-carrier protein] <=> 8-Amino-7-oxononanoate. Pimeloyl-[acyl-carrier protein] + L-Alanine <=> 8-Amino-7-oxononanoate + Acyl-carrier protein + CO2 (R10124, EC 2.3.1.47). Catalysed by 8-amino-7-oxononanoate synthase: W5S_2946.
Step 2: New starting compound: Pimeloyl-CoA <=> 8-Amino-7-oxononanoate. Pimeloyl-CoA + L-Alanine <=> 8-Amino-7-oxononanoate + CoA + CO2 (R03210, EC 2.3.1.47). Catalysed by 8-amino-7-oxononanoate synthase: W5S_2946.
Step 3: 8-Amino-7-oxononanoate <=> 7,8-Diaminononanoate. S-Adenosyl-L-methionine + 8-Amino-7-oxononanoate <=> S-Adenosyl-4-methylthio-2-oxobutanoate + 7,8-Diaminononanoate (R03231, EC 2.6.1.62). Catalysed by adenosylmethionine---8-amino-7-oxononanoate aminotransferase: W5S_2948.
Step 4: 7,8-Diaminononanoate <=> Dethiobiotin. ATP + 7,8-Diaminononanoate + CO2 <=> ADP + Orthophosphate + Dethiobiotin (R03182, EC 6.3.3.3). Catalysed by dethiobiotin synthetase: W5S_2290, W5S_2944.
Step 5: Dethiobiotin <=> Biotin. Dethiobiotin + Sulfur donor + 2 S-Adenosyl-L-methionine + 2 e- + 2 H+ <=> Biotin + 2 L-Methionine + 2 5'-Deoxyadenosine (R01078, EC 2.8.1.6). Catalysed by biotin synthase: W5S_2947.

## Galactonate degradation, De Ley-Doudoroff pathway, galactonate => glycerate-3P (module M00552, complete in this genome)
Step 1: D-Galactonate <=> 2-Dehydro-3-deoxy-D-galactonate. D-Galactonate <=> 2-Dehydro-3-deoxy-D-galactonate + H2O (R03033, EC 4.2.1.6). Catalysed by galactonate dehydratase: W5S_0025, W5S_1438.
Step 2: 2-Dehydro-3-deoxy-D-galactonate <=> 2-Dehydro-3-deoxy-6-phospho-D-galactonate. ATP + 2-Dehydro-3-deoxy-D-galactonate <=> ADP + 2-Dehydro-3-deoxy-6-phospho-D-galactonate (R03387, EC 2.7.1.58). Catalysed by 2-dehydro-3-deoxygalactonokinase: W5S_0023.
Step 3: 2-Dehydro-3-deoxy-6-phospho-D-galactonate <=> D-Glyceraldehyde 3-phosphate. 2-Dehydro-3-deoxy-6-phospho-D-galactonate <=> Pyruvate + D-Glyceraldehyde 3-phosphate (R01064, EC 4.1.2.21). Catalysed by 2-dehydro-3-deoxyphosphogalactonate aldolase: W5S_0024.
Step 4: D-Glyceraldehyde 3-phosphate <=> 3-Phospho-D-glyceroyl phosphate. Reaction R01061 (W5S_2202), as in step 6 of module M00001.
Step 5: 3-Phospho-D-glyceroyl phosphate <=> 3-Phospho-D-glycerate. Reaction R01512 (W5S_4044), as in step 7 of module M00001.

## Dissimilatory nitrate reduction, nitrate => ammonia (module M00530, complete in this genome)
Step 1: Nitrate <=> Nitrite. Nitrite + Acceptor + H2O <=> Nitrate + Reduced acceptor (R00798, EC 1.7.99.-). Catalysed by nitrate reductase / nitrite oxidoreductase, alpha subunit: W5S_2539; nitrate reductase / nitrite oxidoreductase, beta subunit: W5S_2538; assimilatory nitrate reductase catalytic subunit: W5S_1428; nitrate reductase gamma subunit: W5S_2536; nitrate reductase (cytochrome): W5S_2695; nitrate reductase (cytochrome), electron transfer subunit: W5S_2698. Alternatively: Nitrate + Hydroquinone <=> Nitrite + Quinone + H2O (R09497, EC 1.7.5.1). Catalysed by nitrate reductase / nitrite oxidoreductase, alpha subunit: W5S_2539; nitrate reductase / nitrite oxidoreductase, beta subunit: W5S_2538; nitrate reductase gamma subunit: W5S_2536. Alternatively: 2 Ferrocytochrome + Nitrate <=> 2 Ferricytochrome + Nitrite + H2O (R03071, EC 1.9.6.1). Catalysed by nitrate reductase (cytochrome): W5S_2695.
Step 2: Nitrite <=> Ammonia. Ammonia + 3 NAD+ + 2 H2O <=> Nitrite + 3 NADH + 3 H+ (R00787, EC 1.7.1.15, 1.7.1.4). Catalysed by nitrite reductase [NAD(P)H]: W5S_1427; nitrite reductase (NADH) large subunit: W5S_4204; nitrite reductase (NADH) small subunit: W5S_4205. Alternatively: Ammonia + 2 H2O + 6 Ferricytochrome c <=> Nitrite + 6 Ferrocytochrome c + 6 H+ (R05712, EC 1.7.2.2). Catalysed by nitrite reductase (cytochrome c-552): W5S_2715.

## Galacturonate degradation, bacteria, galacturonate => pyruvate + glyceraldehyde-3P (module M00631, complete in this genome)
Step 1: D-Galacturonate <=> D-Tagaturonate (R01983, EC 5.3.1.12). Catalysed by glucuronate isomerase: W5S_0644.
Step 2: D-Tagaturonate <=> D-Altronate. D-Altronate + NAD+ <=> D-Tagaturonate + NADH + H+ (R02555, EC 1.1.1.58). Catalysed by tagaturonate reductase: W5S_0065, W5S_0645.
Step 3: D-Altronate <=> 2-Dehydro-3-deoxy-D-gluconate. D-Altronate <=> 2-Dehydro-3-deoxy-D-gluconate + H2O (R01540, EC 4.2.1.7). Catalysed by altronate hydrolase: W5S_0646.
Step 4: 2-Dehydro-3-deoxy-D-gluconate <=> 2-Dehydro-3-deoxy-6-phospho-D-gluconate. Reaction R01541 (W5S_0083), as in step 4 of module M00061.
Step 5: 2-Dehydro-3-deoxy-6-phospho-D-gluconate <=> Pyruvate + D-Glyceraldehyde 3-phosphate. Reaction R05605 (W5S_2062), as in step 5 of module M00061.

## Molybdenum cofactor biosynthesis, GTP => molybdenum cofactor (module M00880, complete in this genome)
Step 1: GTP <=> (8S)-3',8-Cyclo-7,8-dihydroguanosine 5'-triphosphate. GTP + S-Adenosyl-L-methionine + Reduced acceptor <=> (8S)-3',8-Cyclo-7,8-dihydroguanosine 5'-triphosphate + 5'-Deoxyadenosine + L-Methionine + Acceptor (R09394, EC 4.1.99.22). Catalysed by GTP 3',8-cyclase: W5S_2937.
Step 2: (8S)-3',8-Cyclo-7,8-dihydroguanosine 5'-triphosphate <=> Precursor Z. (8S)-3',8-Cyclo-7,8-dihydroguanosine 5'-triphosphate + H2O <=> Precursor Z + Diphosphate (R11372, EC 4.6.1.17). Catalysed by cyclic pyranopterin monophosphate synthase: W5S_2935.
Step 3: Precursor Z <=> Molybdopterin. Precursor Z + 2 Thiocarboxy-[sulfur-carrier protein] <=> Molybdopterin + 2 Sulfur-carrier protein (R09395, EC 2.8.1.12). Catalysed by molybdopterin synthase catalytic subunit: W5S_2933.
Step 4: Molybdopterin <=> Adenylated molybdopterin. ATP + Molybdopterin <=> Diphosphate + Adenylated molybdopterin (R09726, EC 2.7.7.75). Catalysed by molybdopterin adenylyltransferase: W5S_2936; molybdopterin adenylyltransferase: W5S_4004.
Step 5: Adenylated molybdopterin <=> Molybdoenzyme molybdenum cofactor. Adenylated molybdopterin + Molybdate <=> Molybdoenzyme molybdenum cofactor + AMP + H2O (R09735, EC 2.10.1.1). Catalysed by molybdopterin molybdotransferase: W5S_2960.

## Adenine ribonucleotide biosynthesis, IMP => ADP,ATP (module M00049, complete in this genome)
Step 1: IMP <=> N6-(1,2-Dicarboxyethyl)-AMP. GTP + IMP + L-Aspartate <=> GDP + Orthophosphate + N6-(1,2-Dicarboxyethyl)-AMP (R01135, EC 6.3.4.4). Catalysed by adenylosuccinate synthase: W5S_4060.
Step 2: N6-(1,2-Dicarboxyethyl)-AMP <=> AMP. N6-(1,2-Dicarboxyethyl)-AMP <=> Fumarate + AMP (R01083, EC 4.3.2.2). Catalysed by adenylosuccinate lyase: W5S_2097, W5S_4346.
Step 3: AMP <=> ADP. ATP + AMP <=> 2 ADP (R00127, EC 2.7.4.3). Catalysed by adenylate kinase: W5S_3228.
Step 4: ADP <=> ATP. ATP + NDP <=> ADP + Nucleoside triphosphate (R00331, EC 2.7.4.6). Catalysed by nucleoside-diphosphate kinase: W5S_1164.

## CMP-KDO biosynthesis, ribulose-5P => CMP-KDO (module M00063, complete in this genome)
Step 1: D-Ribulose 5-phosphate <=> D-Arabinose 5-phosphate. D-Arabinose 5-phosphate <=> D-Ribulose 5-phosphate (R01530, EC 5.3.1.13). Catalysed by arabinose-5-phosphate isomerase: W5S_0300.
Step 2: D-Arabinose 5-phosphate <=> 3-Deoxy-D-manno-octulosonate 8-phosphate. 3-Deoxy-D-manno-octulosonate 8-phosphate + Orthophosphate <=> Phosphoenolpyruvate + D-Arabinose 5-phosphate + H2O (R03254, EC 2.5.1.55). Catalysed by 2-dehydro-3-deoxyphosphooctonate aldolase (KDO 8-P synthase): W5S_2383.
Step 3: 3-Deoxy-D-manno-octulosonate 8-phosphate <=> 3-Deoxy-D-manno-octulosonate. 3-Deoxy-D-manno-octulosonate 8-phosphate + H2O <=> 3-Deoxy-D-manno-octulosonate + Orthophosphate (R03350, EC 3.1.3.45). Catalysed by 3-deoxy-D-manno-octulosonate 8-phosphate phosphatase (KDO 8-P phosphatase): W5S_0299.
Step 4: 3-Deoxy-D-manno-octulosonate <=> CMP-3-deoxy-D-manno-octulosonate. CTP + 3-Deoxy-D-manno-octulosonate <=> Diphosphate + CMP-3-deoxy-D-manno-octulosonate (R03351, EC 2.7.7.38). Catalysed by 3-deoxy-manno-octulosonate cytidylyltransferase (CMP-KDO synthetase): W5S_1990.

## Assimilatory sulfate reduction, sulfate => H2S (module M00176, complete in this genome)
Step 1: Sulfate <=> Adenylyl sulfate. ATP + Sulfate <=> Diphosphate + Adenylyl sulfate (R00529, EC 2.7.7.4). Catalysed by sulfate adenylyltransferase subunit 1: W5S_3658; sulfate adenylyltransferase subunit 2: W5S_3659.
Step 2: Adenylyl sulfate <=> 3'-Phosphoadenylyl sulfate. ATP + Adenylyl sulfate <=> ADP + 3'-Phosphoadenylyl sulfate (R00509, EC 2.7.1.25). Catalysed by adenylylsulfate kinase: W5S_3657.
Step 3: 3'-Phosphoadenylyl sulfate <=> Sulfite. Thioredoxin + 3'-Phosphoadenylyl sulfate <=> Thioredoxin disulfide + Sulfite + Adenosine 3',5'-bisphosphate (R02021, EC 1.8.4.8). Catalysed by phosphoadenosine phosphosulfate reductase: W5S_3666.
Step 4: Sulfite <=> Hydrogen sulfide. Hydrogen sulfide + 3 NADP+ + 3 H2O <=> Sulfite + 3 NADPH + 3 H+ (R00858, EC 1.8.1.2). Catalysed by sulfite reductase (NADPH) flavoprotein alpha-component: W5S_0672, W5S_3668; sulfite reductase (NADPH) hemoprotein beta-component: W5S_3667.

## Glycine cleavage system (module M00621, complete in this genome)
Step 1: Glycine + Lipoylprotein <=> [Protein]-S8-aminomethyldihydrolipoyllysine + CO2 (R03425, EC 1.4.4.2). Catalysed by glycine cleavage system P protein (glycine dehydrogenase): W5S_0746.
Step 2: [Protein]-S8-aminomethyldihydrolipoyllysine + Tetrahydrofolate <=> Dihydrolipoylprotein + 5,10-Methylenetetrahydrofolate + Ammonia (R04125, EC 2.1.2.10). Catalysed by glycine cleavage system T protein (aminomethyltransferase): W5S_0744.
Step 3: Dihydrolipoylprotein <=> Lipoylprotein. Dihydrolipoylprotein + NAD+ <=> Lipoylprotein + NADH + H+ (R03815, EC 1.8.1.4). Catalysed by dihydrolipoyl dehydrogenase: W5S_3892.
Step 4: From the substrate of step 2: Glycine + Tetrahydrofolate <=> Ammonia + 5,10-Methylenetetrahydrofolate. Glycine + Tetrahydrofolate + NAD+ <=> 5,10-Methylenetetrahydrofolate + Ammonia + CO2 + NADH + H+ (R01221, EC 1.4.1.27). Catalysed by glycine cleavage system P protein (glycine dehydrogenase): W5S_0746; dihydrolipoyl dehydrogenase: W5S_3892; glycine cleavage system T protein (aminomethyltransferase): W5S_0744; glycine cleavage system H protein: W5S_0745.

## Galactose degradation, Leloir pathway, galactose => alpha-D-glucose-1P (module M00632, complete in this genome)
Step 1: D-Galactose <=> alpha-D-Galactose (R10619, EC 5.1.3.3). Catalysed by aldose 1-epimerase: W5S_3057.
Step 2: alpha-D-Galactose <=> alpha-D-Galactose 1-phosphate. ATP + alpha-D-Galactose <=> ADP + alpha-D-Galactose 1-phosphate (R01092, EC 2.7.1.6). Catalysed by galactokinase: W5S_1232.
Step 3: alpha-D-Galactose 1-phosphate + UDP-glucose <=> UDP-alpha-D-galactose + D-Glucose 1-phosphate. UDP-glucose + alpha-D-Galactose 1-phosphate <=> D-Glucose 1-phosphate + UDP-alpha-D-galactose (R00955, EC 2.7.7.12). Catalysed by UDPglucose--hexose-1-phosphate uridylyltransferase: W5S_1231.
Step 4: UDP-alpha-D-galactose <=> UDP-glucose. UDP-glucose <=> UDP-alpha-D-galactose (R00291, EC 5.1.3.2). Catalysed by UDP-glucose 4-epimerase: W5S_3056.

## Leucine biosynthesis, 2-oxoisovalerate => 2-oxoisocaproate (module M00432, complete in this genome)
Step 1: 3-Methyl-2-oxobutanoic acid + Acetyl-CoA <=> alpha-Isopropylmalate. alpha-Isopropylmalate + CoA <=> Acetyl-CoA + 3-Methyl-2-oxobutanoic acid + H2O (R01213, EC 2.3.3.13). Catalysed by 2-isopropylmalate synthase: W5S_3935.
Step 2: alpha-Isopropylmalate => (2R,3S)-3-Isopropylmalate. alpha-Isopropylmalate <=> 2-Isopropylmaleate + H2O (R03968, EC 4.2.1.33). Catalysed by 3-isopropylmalate/(R)-2-methylmalate dehydratase large subunit: W5S_1200, W5S_3937; 3-isopropylmalate/(R)-2-methylmalate dehydratase small subunit: W5S_1201, W5S_3938. Then: (2R,3S)-3-Isopropylmalate <=> 2-Isopropylmaleate + H2O (R04001, EC 4.2.1.33). Catalysed by 3-isopropylmalate/(R)-2-methylmalate dehydratase large subunit: W5S_1200, W5S_3937; 3-isopropylmalate/(R)-2-methylmalate dehydratase small subunit: W5S_1201, W5S_3938.
Step 3: (2R,3S)-3-Isopropylmalate <=> 4-Methyl-2-oxopentanoate. (2R,3S)-3-Isopropylmalate + NAD+ <=> (2S)-2-Isopropyl-3-oxosuccinate + NADH + H+ (R04426, EC 1.1.1.85). Catalysed by 3-isopropylmalate dehydrogenase: W5S_3936. Then: 4-Methyl-2-oxopentanoate + CO2 <=> (2S)-2-Isopropyl-3-oxosuccinate (R01652). Non-enzymatic.

## Fatty acid biosynthesis, initiation (module M00082, complete in this genome)
Step 1: Acetyl-CoA <=> Malonyl-CoA. ATP + Acetyl-CoA + HCO3- <=> ADP + Orthophosphate + Malonyl-CoA (R00742, EC 6.4.1.2). Catalysed by acetyl-CoA carboxylase, biotin carboxylase subunit: W5S_0268; acetyl-CoA carboxylase carboxyl transferase subunit alpha: W5S_3343; acetyl-CoA carboxylase carboxyl transferase subunit beta: W5S_1351; acetyl-CoA carboxylase biotin carboxyl carrier protein: W5S_0269.
Step 2: Malonyl-CoA <=> Malonyl-[acyl-carrier protein]. Malonyl-CoA + Acyl-carrier protein <=> CoA + Malonyl-[acyl-carrier protein] (R01626, EC 2.3.1.39). Catalysed by [acyl-carrier-protein] S-malonyltransferase: W5S_2789.
Step 3: From the substrate of step 1: Acetyl-CoA <=> Acetyl-[acyl-carrier protein]. Reaction R01624. No gene is listed for this step.
Step 4: Acetyl-[acyl-carrier protein] + Malonyl-[acyl-carrier protein] <=> Acetoacetyl-[acp]. Reaction R04355 (W5S_1343, W5S_4765, W5S_2786, W5S_4768), as in step 1 of module M00083.
- Alternative to steps 3-4: Acetyl-CoA + Malonyl-[acyl-carrier protein] <=> Acetoacetyl-[acp]. Acetyl-CoA + Malonyl-[acyl-carrier protein] <=> Acetoacetyl-[acp] + CoA + CO2 (R10707, EC 2.3.1.180). Catalysed by 3-oxoacyl-[acyl-carrier-protein] synthase III: W5S_2790, W5S_4603.

## Pyruvate oxidation, pyruvate => acetyl-CoA (module M00307, complete in this genome)
Step 1: Pyruvate + Thiamin diphosphate => 2-(alpha-Hydroxyethyl)thiamine diphosphate. Pyruvate + Thiamin diphosphate <=> 2-(alpha-Hydroxyethyl)thiamine diphosphate + CO2 (R00014, EC 1.2.4.1, 2.2.1.6). Catalysed by pyruvate dehydrogenase E1 component: W5S_3894; acetolactate synthase I/II/III large subunit: W5S_0742, W5S_3933, W5S_3952, W5S_4384; acetolactate synthase I/III small subunit: W5S_3932, W5S_3953; acetolactate synthase II small subunit: W5S_4383.
Step 2: 2-(alpha-Hydroxyethyl)thiamine diphosphate + Enzyme N6-(lipoyl)lysine <=> [Dihydrolipoyllysine-residue acetyltransferase] S-acetyldihydrolipoyllysine + Thiamin diphosphate (R03270, EC 1.2.4.1). Catalysed by pyruvate dehydrogenase E1 component: W5S_3894.
Step 3: [Dihydrolipoyllysine-residue acetyltransferase] S-acetyldihydrolipoyllysine => Acetyl-CoA + Enzyme N6-(dihydrolipoyl)lysine. Acetyl-CoA + Enzyme N6-(dihydrolipoyl)lysine <=> CoA + [Dihydrolipoyllysine-residue acetyltransferase] S-acetyldihydrolipoyllysine (R02569, EC 2.3.1.12). Catalysed by pyruvate dehydrogenase E2 component (dihydrolipoyllysine-residue acetyltransferase): W5S_3893.
- Alternative to steps 1-3: Pyruvate <=> Acetyl-CoA. Pyruvate + CoA + NAD+ <=> Acetyl-CoA + CO2 + NADH + H+ (R00209, EC 1.2.1.104). Catalysed by pyruvate dehydrogenase E1 component: W5S_3894; dihydrolipoyl dehydrogenase: W5S_3892; pyruvate dehydrogenase E2 component (dihydrolipoyllysine-residue acetyltransferase): W5S_3893. Alternatively: 2 Reduced ferredoxin + Acetyl-CoA + CO2 + 2 H+ <=> 2 Oxidized ferredoxin + Pyruvate + CoA (R01196, EC 1.2.7.1). Catalysed by pyruvate-ferredoxin/flavodoxin oxidoreductase: W5S_0824. Alternatively: Pyruvate + CoA + Oxidized flavodoxin <=> Acetyl-CoA + CO2 + Reduced flavodoxin (R10866, EC 1.2.8.1). Catalysed by pyruvate-ferredoxin/flavodoxin oxidoreductase: W5S_0824.
Step 4: Enzyme N6-(dihydrolipoyl)lysine <=> Enzyme N6-(lipoyl)lysine. Reaction R07618 (W5S_3892), as in step 6 of module M00009.

## dTDP-L-Rha biosynthesis, Glc-1P => dTDP-L-Rha (module M00793, complete in this genome)
Step 1: D-Glucose 1-phosphate <=> dTDP-glucose. dTTP + D-Glucose 1-phosphate <=> Diphosphate + dTDP-glucose (R02328, EC 2.7.7.24). Catalysed by glucose-1-phosphate thymidylyltransferase: W5S_3001.
Step 2: dTDP-glucose <=> dTDP-4-oxo-6-deoxy-D-glucose. dTDP-glucose <=> dTDP-4-oxo-6-deoxy-D-glucose + H2O (R06513, EC 4.2.1.46). Catalysed by dTDP-glucose 4,6-dehydratase: W5S_4361.
Step 3: dTDP-4-oxo-6-deoxy-D-glucose <=> dTDP-4-dehydro-beta-L-rhamnose (R06514, EC 5.1.3.13). Catalysed by dTDP-4-dehydrorhamnose 3,5-epimerase: W5S_3002.
Step 4: dTDP-4-dehydro-beta-L-rhamnose <=> dTDP-L-rhamnose. dTDP-L-rhamnose + NADP+ <=> dTDP-4-dehydro-beta-L-rhamnose + NADPH + H+ (R02777, EC 1.1.1.133). Catalysed by dTDP-4-dehydrorhamnose reductase: W5S_3003.

## Glycogen biosynthesis, glucose-1P => glycogen/starch (module M00854, complete in this genome)
Step 1: D-Glucose 1-phosphate <=> UDP-glucose. UTP + D-Glucose 1-phosphate <=> Diphosphate + UDP-glucose (R00289, EC 2.7.7.9). Catalysed by UTP--glucose-1-phosphate uridylyltransferase: W5S_2225, W5S_3000.
Step 2: UDP-glucose <=> Amylose. Reaction R00292. No gene is listed for this step.
Step 3: From the substrate of step 1: D-Glucose 1-phosphate <=> ADP-glucose. ATP + D-Glucose 1-phosphate <=> Diphosphate + ADP-glucose (R00948, EC 2.7.7.27). Catalysed by glucose-1-phosphate adenylyltransferase: W5S_4292.
Step 4: ADP-glucose <=> Amylose. ADP-glucose + Amylose <=> ADP + Amylose (R02421, EC 2.4.1.21). Catalysed by starch synthase: W5S_4291.
Step 5: Amylose <=> Starch (R02110, EC 2.4.1.18). Catalysed by 1,4-alpha-glucan branching enzyme: W5S_4294.

## Lipoic acid biosynthesis, plants and bacteria, octanoyl-ACP => dihydrolipoyl-E2/H (module M00881, complete in this genome)
Step 1: Octanoyl-[acp] <=> [Lipoyl-carrier protein E2]-N6-octanoyl-L-lysine. Octanoyl-[acp] + Lipoyl-carrier protein E2 <=> [Lipoyl-carrier protein E2]-N6-octanoyl-L-lysine + Acyl-carrier protein (R12427, EC 2.3.1.181). Catalysed by lipoyl(octanoyl) transferase: W5S_3153.
Step 2: [Lipoyl-carrier protein E2]-N6-octanoyl-L-lysine <=> Enzyme N6-(dihydrolipoyl)lysine. [Lipoyl-carrier protein E2]-N6-octanoyl-L-lysine + [Fe-S] cluster scaffold protein carrying a [4Fe-4S]2+ cluster + 2 S-Adenosyl-L-methionine + 2 Reduced [2Fe-2S] ferredoxin + 8 H+ <=> Enzyme N6-(dihydrolipoyl)lysine + [Fe-S] cluster scaffold protein + 2 Hydrogen sulfide + 4 Fe2+ + 2 L-Methionine + 2 5'-Deoxyadenosine + 2 Oxidized [2Fe-2S] ferredoxin (R12423, EC 2.8.1.8). Catalysed by lipoyl synthase: W5S_3154.
Step 3: From the substrate of step 1: Octanoyl-[acp] <=> [Glycine cleavage system H]-N6-octanoyl-L-lysine. Octanoyl-[acp] + Glycine cleavage system H <=> [Glycine cleavage system H]-N6-octanoyl-L-lysine + Acyl-carrier protein (R12428, EC 2.3.1.181). Catalysed by lipoyl(octanoyl) transferase: W5S_3153.
Step 4: [Glycine cleavage system H]-N6-octanoyl-L-lysine <=> Dihydrolipoylprotein. [Glycine cleavage system H]-N6-octanoyl-L-lysine + [Fe-S] cluster scaffold protein carrying a [4Fe-4S]2+ cluster + 2 S-Adenosyl-L-methionine + 2 Reduced [2Fe-2S] ferredoxin + 8 H+ <=> Dihydrolipoylprotein + [Fe-S] cluster scaffold protein + 2 Hydrogen sulfide + 4 Fe2+ + 2 L-Methionine + 2 5'-Deoxyadenosine + 2 Oxidized [2Fe-2S] ferredoxin (R12424, EC 2.8.1.8). Catalysed by lipoyl synthase: W5S_3154.

## Aerobactin biosynthesis, lysine => aerobactin (module M00918, complete in this genome)
Step 1: L-Lysine <=> N6-Hydroxy-L-lysine. L-Lysine + Oxygen + NADPH + H+ <=> N6-Hydroxy-L-lysine + NADP+ + H2O (R00448, EC 1.14.13.59). Catalysed by lysine N6-hydroxylase: W5S_0841.
Step 2: N6-Hydroxy-L-lysine <=> N6-Acetyl-N6-hydroxy-L-lysine. Acetyl-CoA + N6-Hydroxy-L-lysine <=> CoA + N6-Acetyl-N6-hydroxy-L-lysine (R03168, EC 2.3.1.102). Catalysed by acetyl CoA:N6-hydroxylysine acetyl transferase: W5S_0839.
Step 3: N6-Acetyl-N6-hydroxy-L-lysine + Citrate <=> N2-Citryl-N6-acetyl-N6-hydroxy-L-lysine. Citrate + N6-Acetyl-N6-hydroxy-L-lysine + ATP <=> N2-Citryl-N6-acetyl-N6-hydroxy-L-lysine + AMP + Diphosphate (R10090, EC 6.3.2.38). Catalysed by N2-citryl-N6-acetyl-N6-hydroxylysine synthase: W5S_0838.
Step 4: N2-Citryl-N6-acetyl-N6-hydroxy-L-lysine <=> Aerobactin. N2-Citryl-N6-acetyl-N6-hydroxy-L-lysine + N6-Acetyl-N6-hydroxy-L-lysine + ATP <=> Aerobactin + AMP + Diphosphate (R10091, EC 6.3.2.39). Catalysed by aerobactin synthase: W5S_0840.

## Thiamine salvage pathway, HMP/HET => TMP (module M00899, complete in this genome)
Step 1: 5-(2-Hydroxyethyl)-4-methylthiazole <=> 4-Methyl-5-(2-phosphooxyethyl)thiazole. ATP + 5-(2-Hydroxyethyl)-4-methylthiazole <=> ADP + 4-Methyl-5-(2-phosphooxyethyl)thiazole (R04448, EC 2.7.1.50). Catalysed by hydroxyethylthiazole kinase: W5S_1206.
Step 2: New starting compound: 4-Amino-5-hydroxymethyl-2-methylpyrimidine <=> 4-Amino-2-methyl-5-(phosphooxymethyl)pyrimidine. ATP + 4-Amino-5-hydroxymethyl-2-methylpyrimidine <=> ADP + 4-Amino-2-methyl-5-(phosphooxymethyl)pyrimidine (R03471, EC 2.7.1.49). Catalysed by hydroxymethylpyrimidine/phosphomethylpyrimidine kinase: W5S_1207.
Step 3: 4-Amino-2-methyl-5-(phosphooxymethyl)pyrimidine <=> 4-Amino-5-hydroxymethyl-2-methylpyrimidine diphosphate. Reaction R04509 (W5S_1207), as in step 7 of module M00127.
Step 4: 4-Amino-5-hydroxymethyl-2-methylpyrimidine diphosphate + 4-Methyl-5-(2-phosphooxyethyl)thiazole <=> Thiamin monophosphate. 4-Amino-5-hydroxymethyl-2-methylpyrimidine diphosphate + 4-Methyl-5-(2-phosphooxyethyl)thiazole <=> Diphosphate + Thiamin monophosphate (R03223, EC 2.5.1.3). Catalysed by thiamine-phosphate pyrophosphorylase: W5S_0230.

## dTDP-D-Fuc4NAc biosynthesis, Glc-1P => dTDP-D-Fuc4NAc (module M01025, complete in this genome)
Step 1: D-Glucose 1-phosphate <=> dTDP-glucose. Reaction R02328 (W5S_3001), as in step 1 of module M00793.
Step 2: dTDP-glucose <=> dTDP-4-oxo-6-deoxy-D-glucose. Reaction R06513 (W5S_4361), as in step 2 of module M00793.
Step 3: dTDP-4-oxo-6-deoxy-D-glucose <=> dTDP-4-amino-4,6-dideoxy-D-galactose. dTDP-4-amino-4,6-dideoxy-D-galactose + 2-Oxoglutarate <=> dTDP-4-oxo-6-deoxy-D-glucose + L-Glutamate (R04438, EC 2.6.1.59). Catalysed by dTDP-4-amino-4,6-dideoxygalactose transaminase: W5S_4359.
Step 4: dTDP-4-amino-4,6-dideoxy-D-galactose <=> dTDP-4-acetamido-4,6-dideoxy-alpha-D-galactose. Acetyl-CoA + dTDP-4-amino-4,6-dideoxy-D-galactose <=> CoA + dTDP-4-acetamido-4,6-dideoxy-alpha-D-galactose (R10142, EC 2.3.1.210). Catalysed by dTDP-4-amino-4,6-dideoxy-D-galactose acyltransferase: W5S_4360.
